A KEGG organism pathway
Organism: Yersinia pseudotuberculosis PA3606 (Prokaryotes > Bacteria > Enterobacteria > Yersinia)
Derived from the reference map by orthology, which does not show that the pathway is active here.

Reactions:
Benzoyl phosphate => Benzoate. Benzoyl phosphate + H2O <=> Benzoate + Orthophosphate (R01421, EC 3.6.1.7). Catalysed by acylphosphatase: BZ19_896.
Phenol => 4-Hydroxybenzoate. 4-Hydroxybenzoate <=> Phenol + CO2 (R01238, EC 4.1.1.61). Catalysed by flavin prenyltransferase: BZ19_1971.

Name of this pathway: Aminobenzoate degradation - Yersinia pseudotuberculosis PA3606
KEGG pathway ypf00627
Class: Metabolism > Xenobiotics biodegradation and metabolism
